Pyruvate metabolism in Brevundimonas bacteroides DSM 4726
Subsystem of EMBL GEMs Brevundimonas bacteroides DSM 4726, a genome-scale metabolic model of Brevundimonas bacteroides DSM 4726. It holds 7 reactions and 5 genes.
The model file names no subsystems; reactions are grouped by the subsystem or pathway that their identifiers have in BiGG, VMH, KEGG or MetaCyc, so a group may be only a fragment of its pathway.

1. Acetate kinase, EC 2.7.2.15
   Acetate + ATP <=> Acetyl phosphate + ADP  (cytosol)
   Genes: WP_035293925.1

2. Phosphotransacetylase, EC 2.3.1.8
   Acetyl-CoA + Phosphate <=> Acetyl phosphate + CoA  (cytosol)

3. Acetyl-CoA synthetase, EC 6.2.1.1
   Acetate + ATP + CoA => Acetyl-CoA + AMP + Diphosphate  (cytosol)
   Genes: WP_029415605.1

4. Alcohol dehydrogenase (ethanol), EC 1.1.1.71
   Ethanol + NAD+ <=> Acetaldehyde + H+ + NADH  (cytosol)
   Genes: WP_029415892.1

5. Aldose reductase (acetol)
   Acetol + H+ + NADPH => (S)-Propane-1,2-diol + NADP+  (cytosol)

6. D-Lactaldehyde NAD+ oxidoreductase (glutathione-formylating)
   Reduced glutathione + D-Lactaldehyde + NAD+ <=> H+ + (R)-S-Lactoylglutathione + NADH  (cytosol)
   Genes: WP_029415892.1 or WP_029416875.1

7. Pyruvate decarboxylase, EC 4.1.1.1
   H+ + Pyruvate => Acetaldehyde + CO2  (cytosol)
   Genes: WP_029417334.1

Genes: WP_035293925.1, WP_029415605.1, WP_029415892.1, WP_029416875.1, WP_029417334.1